KBase model GCF_000017105.1: Fatty acid elongation
Organism: Coxiella burnetii Dugway 5J108-111
17 reactions and 2 genes.
The model file names no subsystems; reactions are grouped by the subsystem or pathway that their identifiers have in BiGG, VMH, KEGG or MetaCyc, so a group may be only a fragment of its pathway.

1. (S)-3-Hydroxyhexadecanoyl-CoA:NAD+ oxidoreductase, EC 1.1.1.211, 1.1.1.35
   NAD + (S)-3-Hydroxyhexadecanoyl-CoA ⇌ NADH + H+ + 3-Oxopalmitoyl-CoA  (cytosol)
   Genes: CBUD_RS07455
   KEGG R04737

2. myristoyl-CoA:acetylCoA C-myristoyltransferase, EC 2.3.1.155, 2.3.1.16
   Acetyl-CoA + Myristoyl-CoA ⇌ CoA + 3-Oxopalmitoyl-CoA  (cytosol)
   Genes: CBUD_RS07460
   KEGG R03991

3. Hexanoyl-CoA:acetyl-CoA C-acyltransferase, EC 2.3.1.16
   Acetyl-CoA + Hexanoyl-CoA ⇌ CoA + 3-Oxooctanoyl-CoA  (cytosol)
   Genes: CBUD_RS07460
   KEGG R04747

4. (S)-Hydroxyoctanoyl-CoA:NAD+ oxidoreductase, EC 1.1.1.211, 1.1.1.35
   NAD + (S)-Hydroxyoctanoyl-CoA ⇌ NADH + H+ + 3-Oxooctanoyl-CoA  (cytosol)
   Genes: CBUD_RS07455
   KEGG R04745

5. (S)-Hydroxydecanoyl-CoA hydro-lyase, EC 4.2.1.17, 4.2.1.74
   (S)-Hydroxydecanoyl-CoA ⇌ H2O + (2E)-Decenoyl-CoA  (cytosol)
   Genes: CBUD_RS07455
   KEGG R04744

6. (S)-3-Hydroxydodecanoyl-CoA hydro-lyase, EC 4.2.1.17, 4.2.1.74
   (S)-3-Hydroxydodecanoyl-CoA ⇌ H2O + (2E)-Dodecenoyl-CoA  (cytosol)
   Genes: CBUD_RS07455
   KEGG R04170

7. (S)-3-Hydroxytetradecanoyl-CoA:NAD+ oxidoreductase, EC 1.1.1.211, 1.1.1.35
   NAD + (S)-3-Hydroxytetradecanoyl-CoA ⇌ NADH + H+ + 3-Oxotetradecanoyl-CoA  (cytosol)
   Genes: CBUD_RS07455
   KEGG R04739

8. Lauroyl-CoA:acetyl-CoA C-acyltransferase, EC 2.3.1.16
   Acetyl-CoA + Lauroyl-CoA ⇌ CoA + 3-Oxotetradecanoyl-CoA  (cytosol)
   Genes: CBUD_RS07460
   KEGG R03858

9. (S)-3-Hydroxyhexadecanoyl-CoA hydro-lyase, EC 4.2.1.17, 4.2.1.74
   (S)-3-Hydroxyhexadecanoyl-CoA ⇌ H2O + (2E)-Hexadecenoyl-CoA  (cytosol)
   Genes: CBUD_RS07455
   KEGG R04738

10. (S)-Hydroxydecanoyl-CoA:NAD+ oxidoreductase, EC 1.1.1.211, 1.1.1.35
   NAD + (S)-Hydroxydecanoyl-CoA ⇌ NADH + H+ + 3-Oxodecanoyl-CoA  (cytosol)
   Genes: CBUD_RS07455
   KEGG R04743

11. Octanoyl-CoA:acetyl-CoA C-acyltransferase, EC 2.3.1.16
   Acetyl-CoA + Octanoyl-CoA ⇌ CoA + 3-Oxodecanoyl-CoA  (cytosol)
   Genes: CBUD_RS07460
   KEGG R03778

12. (S)-Hydroxyoctanoyl-CoA hydro-lyase, EC 4.2.1.17, 4.2.1.74
   (S)-Hydroxyoctanoyl-CoA ⇌ H2O + (2E)-Octenoyl-CoA  (cytosol)
   Genes: CBUD_RS07455
   KEGG R04746

13. Decanoyl-CoA:acetyl-CoA C-acyltransferase, EC 2.3.1.16
   Acetyl-CoA + Decanoyl-CoA ⇌ CoA + 3-Oxododecanoyl-CoA  (cytosol)
   Genes: CBUD_RS07460
   KEGG R04742

14. (S)-3-Hydroxydodecanoyl-CoA:NAD+ oxidoreductase, EC 1.1.1.211, 1.1.1.35
   NAD + (S)-3-Hydroxydodecanoyl-CoA ⇌ NADH + H+ + 3-Oxododecanoyl-CoA  (cytosol)
   Genes: CBUD_RS07455
   KEGG R04741

15. (S)-Hydroxyhexanoyl-CoA:NAD+ oxidoreductase, EC 1.1.1.211, 1.1.1.35
   NAD + (S)-Hydroxyhexanoyl-CoA ⇌ NADH + H+ + 3-Oxohexanoyl-CoA  (cytosol)
   Genes: CBUD_RS07455
   KEGG R04748

16. butanoyl-CoA:acetyl-CoA C-butanoyltransferase, EC 2.3.1.16, 2.3.1.9
   Acetyl-CoA + Butyryl-CoA ⇌ CoA + 3-Oxohexanoyl-CoA  (cytosol)
   Genes: CBUD_RS07460 or CBUD_RS07460
   KEGG R01177

17. (S)-3-Hydroxytetradecanoyl-CoA hydro-lyase, EC 4.2.1.17, 4.2.1.74
   (S)-3-Hydroxytetradecanoyl-CoA ⇌ H2O + (2E)-Tetradecenoyl-CoA  (cytosol)
   Genes: CBUD_RS07455
   KEGG R04740